Glycerophospholipid metabolism in Arthromitus sp. (strain SFB-mouse-Japan)
Subsystem of Path2Models BMID000000141812, a genome-scale metabolic model of Arthromitus sp. (strain SFB-mouse-Japan). It holds 14 reactions and 10 genes.
The model assigns no subsystems; reactions are grouped by the KEGG pathway of their KEGG reaction, so a group may be only a fragment of its pathway. Arrows are two-way because the pipeline did not curate directions.

reaction | equation | compartment | EC | gene rule | PMID
Phosphatidylethanolamine ethanolaminephosphohydrolase | H2O + sn-glycero-3-phosphoethanolamine zwitterion ⇌ phosphoethanolamine + 1,2-diacyl-sn-glycerol | intracellular | 3.1.4.3 | SFBM_0315 | -
ATP:1,2-diacylglycerol 3-phosphotransferase | H(+) + a 1,2-diacylglycerol-3-phosphate + ADP ⇌ ATP + 1,2-diacyl-sn-glycerol | intracellular | 2.7.1.107 | SFBM_0528 | -
Phosphatidylcholine cholinephosphohydrolase | H(+) + choline phosphate + 1,2-diacyl-sn-glycerol ⇌ a 1,2-diacyl-sn-glycero-3-phosphocholine + H2O | intracellular | 3.1.4.3 | SFBM_0315 | -
Phosphatidylglycerol cholinephosphohydrolase | H2O + sn-glycerol 3-phosphate(2-) ⇌ H(+) + 1,2-diacyl-sn-glycerol + sn-glycerol 3-phosphate(2-) | intracellular | 3.1.4.3 | SFBM_0315 | -
1,2-diacyl-sn-glycerol 3-phosphate phosphohydrolase | 1,2-diacyl-sn-glycerol + phosphate ⇌ a 1,2-diacylglycerol-3-phosphate + H2O | intracellular | 3.1.3.4, 3.1.3.81 | SFBM_0528 | -
acyl-CoA:1-acyl-sn-glycerol-3-phosphate 2-O-acyltransferase | a 1,2-diacylglycerol-3-phosphate + CoA ⇌ 1-acyl-sn-glycerol 3-phosphate + acyl-CoA | intracellular | 2.3.1.51 | SFBM_1211 or SFBM_1308 | -
acyl-CoA:sn-glycerol-3-phosphate 1-O-acyltransferase | CoA + 1-acyl-sn-glycerol 3-phosphate ⇌ acyl-CoA + sn-glycerol 3-phosphate(2-) | intracellular | 2.3.1.15 | SFBM_0629 | -
sn-Glycerol-3-phosphate:NAD+ 2-oxidoreductase | H(+) + NADH(2-) + glycerone phosphate ⇌ sn-glycerol 3-phosphate(2-) + NAD(+) | intracellular | 1.1.1.261, 1.1.1.8, 1.1.1.94 | SFBM_0810 | -
sn-Glycerol-3-phosphate:NADP+ 2-oxidoreductase | H(+) + NADPH + glycerone phosphate ⇌ NADP(+) + sn-glycerol 3-phosphate(2-) | intracellular | 1.1.1.261, 1.1.1.94 | SFBM_0810 | -
CDP-diacylglycerol:sn-glycerol-3-phosphate 3-phosphatidyltransferase | H(+) + CMP + 3-(3-sn-phosphatidyl)-sn-glycerol 1-phosphate ⇌ a CDP-diacylglycerol + sn-glycerol 3-phosphate(2-) | intracellular | 2.7.8.5 | SFBM_0742 | -
CTP:phosphatidate cytidyltransferase | H(+) + diphosphate(3-) + a CDP-diacylglycerol ⇌ H(+) + a 1,2-diacylglycerol-3-phosphate + CTP(3-) | intracellular | 2.7.7.41 | SFBM_0723 | -
CTP:1,2-diacyl-sn-glycerol 3-phosphotransferase | H(+) + a 1,2-diacylglycerol-3-phosphate + CDP ⇌ 1,2-diacyl-sn-glycerol + CTP(3-) | intracellular | 2.7.1.174 | SFBM_0528 | -
CDP-diacylglycerol:phosphatidylglycerol 3-phosphatidyltransferase | H(+) + CMP + a cardiolipin ⇌ a CDP-diacylglycerol + sn-glycerol 3-phosphate(2-) | intracellular | 2.7.8.-, 2.7.8.5 | SFBM_0183 or SFBM_0714 | -
R07390 | alditol + a cardiolipin ⇌ 2 sn-glycerol 3-phosphate(2-) | intracellular | 2.7.8.- | SFBM_0183 or SFBM_0714 | -

Genes: SFBM_1211, SFBM_1308, SFBM_0629, SFBM_0528, SFBM_0315, SFBM_0810, SFBM_0723, SFBM_0742, SFBM_0183, SFBM_0714